One subsystem of The Consensus Genome-Scale Metabolic Model of Yeast (hongzhonglu/digital_cell_course), a genome-scale metabolic model of Saccharomyces cerevisiae S288C: 17 reactions and 10 genes.

1. 2-aceto-2-hydroxybutanoate synthase, EC 2.2.1.6
   2-oxobutanoate + H+ + pyruvate => (S)-2-acetyl-2-hydroxybutanoate + CO2  (mitochondrion)
   Genes: (ILV6 and ILV2) or ILV2
   Evidence: PMID 8972574

2. ketol-acid reductoisomerase (2-aceto-2-hydroxybutanoate), EC 1.1.1.86
   (S)-2-acetyl-2-hydroxybutanoate + H+ + NADPH => (2R,3R)-2,3-dihydroxy-3-methylpentanoate + NADP(+)  (mitochondrion)
   Genes: ILV5
   Evidence: PMID 3027658

3. dihydroxy-acid dehydratase (2,3-dihydroxy-3-methylpentanoate), EC 4.2.1.9
   (2R,3R)-2,3-dihydroxy-3-methylpentanoate => (S)-3-methyl-2-oxopentanoate + H2O  (mitochondrion)
   Genes: ILV3
   Evidence: PMID 14576278

4. 2-oxo-4-methyl-3-carboxypentanoate decarboxylation, EC 2.6.1.42
   (2S)-2-isopropyl-3-oxosuccinate + H+ => 4-methyl-2-oxopentanoate + CO2  (mitochondrion)

5. 3-isopropylmalate dehydratase, EC 4.2.1.33
   (2R,3S)-3-isopropylmalate <=> 2-isopropylmaleic acid + H2O  (cytoplasm)
   Genes: LEU1
   Evidence: PMID 3071717

6. 2-isopropylmalate hydratase, EC 4.2.1.33
   2-isopropylmaleic acid + H2O <=> 2-isopropylmalate  (cytoplasm)
   Genes: LEU1
   Evidence: PMID 3071717

7. 3-isopropylmalate dehydrogenase, EC 1.1.1.85
   (2R,3S)-3-isopropylmalate + NAD => (2S)-2-isopropyl-3-oxosuccinate + H+ + NADH  (cytoplasm)
   Genes: LEU2
   Evidence: PMID 6297759

8. 2-oxo-4-methyl-3-carboxypentanoate decarboxylation, EC 2.6.1.42
   (2S)-2-isopropyl-3-oxosuccinate + H+ => 4-methyl-2-oxopentanoate + CO2  (cytoplasm)

9. leucine transaminase, EC 2.6.1.42
   2-oxoglutarate + L-leucine <=> 4-methyl-2-oxopentanoate + L-glutamate  (cytoplasm)
   Genes: BAT2
   Evidence: PMID 9748245

10. isoleucine transaminase, EC 2.6.1.42
   2-oxoglutarate + L-isoleucine <=> (S)-3-methyl-2-oxopentanoate + L-glutamate  (cytoplasm)
   Genes: BAT2
   Evidence: PMID 8798704

11. acetolactate synthase, EC 2.2.1.6
   H+ + 2 pyruvate => 2-acetyllactic acid + CO2  (mitochondrion)
   Genes: (ILV6 and ILV2) or ILV2
   Evidence: PMID 8972574

12. acetohydroxy acid isomeroreductase, EC 1.1.1.86
   2-acetyllactic acid + H+ + NADPH => (R)-2,3-dihydroxy-3-methylbutanoate + NADP(+)  (mitochondrion)
   Genes: ILV5
   Evidence: PMID 8972574

13. dihydroxy-acid dehydratase (2,3-dihydroxy-3-methylbutanoate), EC 4.2.1.9
   (R)-2,3-dihydroxy-3-methylbutanoate => 3-methyl-2-oxobutanoate + H2O  (mitochondrion)
   Genes: ILV3
   Evidence: PMID 14576278

14. 2-isopropylmalate synthase, EC 2.3.3.13
   3-methyl-2-oxobutanoate + acetyl-CoA + H2O => 2-isopropylmalate + CoA + H+  (mitochondrion)
   Genes: LEU4
   Evidence: PMID 6090272

15. valine transaminase, mitochondiral, EC 2.6.1.42
   2-oxoglutarate + L-valine <=> 3-methyl-2-oxobutanoate + L-glutamate  (mitochondrion)
   Genes: BAT1
   Evidence: PMID 9748245

16. (S)-Methylmalonate semialdehyde:NAD+ oxidoreductase, EC 1.2.1.3
   H2O + NAD + (S)-Methylmalonate semialdehyde <=> 2 H+ + NADH + Methylmalonate  (cytoplasm)
   Genes: HFD1
   Note: added after new annotation (PR #142)

17. (2R,3S)-3-methylmalate:NAD+ oxidoreductase, EC 1.1.1.-, 1.1.1.85
   NAD + (2R,3S)-3-methylmalate => 2-oxobutanoate + CO2 + NADH  (cytoplasm)
   Note: metabolites observed in metabolomics data (PR #156)

Subsystem: Valine, leucine and isoleucine metabolism